One subsystem of Lactobacillus reuteri strain 107k (Tjmoutinho/Lactobacillus), a genome-scale metabolic model of Limosilactobacillus reuteri: 12 reactions and 15 genes.
The model file names no subsystems; reactions are grouped by the subsystem or pathway that their identifiers have in BiGG, VMH, KEGG or MetaCyc, so a group may be only a fragment of its pathway.

1. CDP-3,6-dideoxy-D-glucose 2-epimerase, EC 5.1.3.10
   CDPparatose ⇌ CDPtyvelose  (cytosol)
   Genes: 1598_._330_._peg_._1155 or 1598_._330_._peg_._674 or 1598_._330_._peg_._868

2. N-Acetyl-D-glucosamine 1-phosphate 1,6-phosphomutase, EC 5.4.2.3
   N-Acetyl-D-glucosamine 6-phosphate ⇌ N-Acetyl-D-glucosamine1-phosphate  (cytosol)
   Genes: 1598_._330_._peg_._1466 or 1598_._330_._peg_._240 or 1598_._330_._peg_._824

3. UTP:N-acetyl-alpha-D-glucosamine-1-phosphate uridylyltransferase, EC 2.7.7.23
   UTP + N-Acetyl-D-glucosamine1-phosphate ⇌ PPi + UDP-N-acetylglucosamine  (cytosol)
   Genes: 1598_._330_._peg_._1421 and 1598_._330_._peg_._1421

4. UDP-N-acetyl-D-glucosamine 2-epimerase, EC 3.2.1.183, 5.1.3.14
   H2O + UDP-N-acetylglucosamine → UDP + N-Acetyl-D-mannosamine  (cytosol)
   Genes: 1598_._330_._peg_._1155 or 1598_._330_._peg_._674 or 1598_._330_._peg_._868

5. UDP-N-acetyl-D-glucosamine 4-epimerase, EC 5.1.3.2, 5.1.3.7
   UDP-N-acetylglucosamine ⇌ UDP-N-acetyl-D-galactosamine  (cytosol)
   Genes: 1598_._330_._peg_._1182

6. UDP-N-acetyl-D-glucosamine 2-epimerase, EC 5.1.3.14
   UDP-N-acetylglucosamine ⇌ UDP-N-acetyl-D-mannosamine  (cytosol)
   Genes: 1598_._330_._peg_._1155 or 1598_._330_._peg_._674 or 1598_._330_._peg_._868

7. Phosphoenolpyruvate:UDP-N-acetyl-D-glucosamine 1-carboxyvinyl-transferase, EC 2.5.1.7
   UDP-N-acetylglucosamine + Phosphoenolpyruvate ⇌ Phosphate + UDP-N-acetylglucosamine enolpyruvate  (cytosol)
   Genes: 1598_._330_._peg_._1412 or 1598_._330_._peg_._2006

8. UDP-N-acetylmuramate:NADP+ oxidoreductase, EC 1.1.1.158, 1.3.1.98
   NADP + UDP-MurNAc ⇌ NADPH + H+ + UDP-N-acetylglucosamine enolpyruvate  (cytosol)
   Genes: 1598_._330_._peg_._1219

9. Acetyl-CoA:D-glucosamine-1-phosphate N-acetyltransferase, EC 2.3.1.157
   Acetyl-CoA + D-Glucosamine1-phosphate → CoA + H+ + N-Acetyl-D-glucosamine1-phosphate  (cytosol)
   Genes: 1598_._330_._peg_._1421 and 1598_._330_._peg_._1421

10. ATP:D-galacturonate 1-phosphotransferase, EC 2.7.1.44
   ATP + D-Galacturonate ⇌ ADP + H+ + D-Galacturonate 1-phosphate  (cytosol)
   Genes: 1598_._330_._peg_._1323

11. D-Glucosamine 1-phosphate 1,6-phosphomutase, EC 5.4.2.10
   D-Glucosamine1-phosphate ⇌ D-Glucosamine phosphate  (cytosol)
   Genes: 1598_._330_._peg_._1213 or 1598_._330_._peg_._1637

12. D-glucosamine-6-phosphate aminohydrolase (ketol isomerizing), EC 3.5.99.6
   H2O + D-Glucosamine phosphate → NH3 + D-fructose-6-phosphate  (cytosol)
   Genes: 1598_._330_._peg_._426

Subsystem: Amino sugar and nucleotide sugar metabolism